One subsystem of blankName (saracardoso/Metabolic_Models), a genome-scale metabolic model of Homo sapiens: 38 reactions and 9 genes.

reaction | equation | compartment | EC | gene rule | PMID
MAR03326 | hexacosenoyl-CoA + O2 → H2O2 + trans,cis-2,17-hexacosadienoyl-CoA | peroxisome | 1.3.3.6 | ACOX3 or ACOX1 | -
MAR03327 | H2O + trans,cis-2,17-hexacosadienoyl-CoA → 3(S)-hydroxy-hexacosenoyl-CoA | peroxisome | 4.2.1.17 | HADHA and EHHADH and ECI1 and ECI2 | -
MAR03328 | 3(S)-hydroxy-hexacosenoyl-CoA + NAD+ → 3-oxo-hexacosenoyl-CoA + H+ + NADH | peroxisome | 1.1.1.35, 1.1.1.211 | ACAA1 and EHHADH and HSD17B4 | -
MAR03329 | 3-oxo-hexacosenoyl-CoA + CoA → (15Z)-tetracosenoyl-CoA + acetyl-CoA | peroxisome | 2.3.1.16 | ACAA1 and MYO5B | -
MAR03330 | (15Z)-tetracosenoyl-CoA + O2 → H2O2 + trans,cis-2,15-tetracosadienoyl-CoA | peroxisome | 1.3.3.6 | ACOX3 or ACOX1 | -
MAR03331 | H2O + trans,cis-2,15-tetracosadienoyl-CoA → 3(S)-hydroxy-cis-15-tetracosaenoyl-CoA | peroxisome | 4.2.1.17 | HADHA and EHHADH and ECI1 and ECI2 | -
MAR03332 | 3(S)-hydroxy-cis-15-tetracosaenoyl-CoA + NAD+ → 3-oxo-cis-15-tetracosaenoyl-CoA + H+ + NADH | peroxisome | 1.1.1.35, 1.1.1.211 | ACAA1 and EHHADH and HSD17B4 | -
MAR03333 | 3-oxo-cis-15-tetracosaenoyl-CoA + CoA → (13Z)-docosenoyl-CoA + acetyl-CoA | peroxisome | 2.3.1.16 | ACAA1 and MYO5B | -
MAR03334 | (13Z)-docosenoyl-CoA + O2 → H2O2 + trans,cis-2,13-docosadienoyl-CoA | peroxisome | 1.3.3.6 | ACOX3 or ACOX1 | -
MAR03335 | H2O + trans,cis-2,13-docosadienoyl-CoA → 3(S)-hydroxy-13-cis-docosenoyl-CoA | peroxisome | 4.2.1.17 | HADHA and EHHADH and ECI1 and ECI2 | -
MAR03336 | 3(S)-hydroxy-13-cis-docosenoyl-CoA + NAD+ → 3-oxo-13cis-docosenoyl-CoA + H+ + NADH | peroxisome | 1.1.1.35, 1.1.1.211 | ACAA1 and EHHADH and HSD17B4 | -
MAR03337 | 3-oxo-13cis-docosenoyl-CoA + CoA → (11Z)-eicosenoyl-CoA + acetyl-CoA | peroxisome | 2.3.1.16 | ACAA1 and MYO5B | -
MAR03338 | (11Z)-eicosenoyl-CoA + O2 → H2O2 + trans,cis-2,11-eicosadienoyl-CoA | peroxisome | 1.3.3.6 | ACOX3 or ACOX1 | -
MAR03339 | H2O + trans,cis-2,11-eicosadienoyl-CoA → 3(S)-hydroxy-11-cis-eicosenoyl-CoA | peroxisome | 4.2.1.17 | HADHA and EHHADH and ECI1 and ECI2 | -
MAR03340 | 3(S)-hydroxy-11-cis-eicosenoyl-CoA + NAD+ → 3-oxo-11-cis-eicosenoyl-CoA + H+ + NADH | peroxisome | 1.1.1.35, 1.1.1.211 | ACAA1 and EHHADH and HSD17B4 | -
MAR03341 | 3-oxo-11-cis-eicosenoyl-CoA + CoA → acetyl-CoA + oleoyl-CoA | peroxisome | 2.3.1.16 | ACAA1 and MYO5B | -
MAR03342 | O2 + oleoyl-CoA → H2O2 + trans,cis-octadeca-2,9-dienoyl-CoA | peroxisome | 1.3.3.6 | ACOX3 or ACOX1 | -
MAR03343 | H2O + trans,cis-octadeca-2,9-dienoyl-CoA → (S)-3-hydroxyoleyleoyl-CoA | peroxisome | 4.2.1.17 | HADHA and EHHADH and ECI1 and ECI2 | -
MAR03344 | (S)-3-hydroxyoleyleoyl-CoA + NAD+ → 3-oxooleoyl-CoA + H+ + NADH | peroxisome | 1.1.1.35, 1.1.1.211 | ACAA1 and EHHADH and HSD17B4 | -
MAR03345 | 3-oxooleoyl-CoA + CoA → 7-hexadecenoyl-CoA + acetyl-CoA | peroxisome | 2.3.1.16 | ACAA1 and MYO5B | -
MAR03346 | 7-hexadecenoyl-CoA + O2 → H2O2 + trans,cis-hexadeca-2,7-dienoyl-CoA | peroxisome | 1.3.3.6 | ACOX3 or ACOX1 | 1047780, 8973539, 11135616
MAR03347 | H2O + trans,cis-hexadeca-2,7-dienoyl-CoA → (S)-3-hydroxy-7-hexadecenoyl-CoA | peroxisome | 4.2.1.17 | HADHA and EHHADH and ECI1 and ECI2 | 9920399, 10407780, 9568246, 7923814
MAR03348 | (S)-3-hydroxy-7-hexadecenoyl-CoA + NAD+ → 3-oxo-7-hexadecenoyl-CoA + H+ + NADH | peroxisome | 1.1.1.35, 1.1.1.211 | ACAA1 and EHHADH and HSD17B4 | 7923814, 8319713, 11427448, 9920399
MAR03349 | 3-oxo-7-hexadecenoyl-CoA + CoA → 5-tetradecenoyl-CoA + acetyl-CoA | peroxisome | 2.3.1.16 | ACAA1 and MYO5B | 7923814, 9920399, 9568246
MAR03350 | 5-tetradecenoyl-CoA + O2 → H2O2 + trans,cis-myristo-2,5-dienoyl-CoA | peroxisome | 1.3.3.6 | ACOX3 or ACOX1 | 1047780, 8973539, 11135616
MAR03351 | H2O + trans,cis-myristo-2,5-dienoyl-CoA → cis-(3S)-hydroxytetradec-5-enoyl-CoA | peroxisome | 4.2.1.17 | HADHA and EHHADH and ECI1 and ECI2 | 9568246, 7923814, 9920399, 10407780
MAR03352 | cis-(3S)-hydroxytetradec-5-enoyl-CoA + NAD+ → 3-oxomyrist-5-enoyl-CoA + H+ + NADH | peroxisome | 1.1.1.35, 1.1.1.211 | ACAA1 and EHHADH and HSD17B4 | 8319713, 11427448, 9920399, 7923814
MAR03353 | 3-oxomyrist-5-enoyl-CoA + CoA → (3Z)-dodecenoyl-CoA + acetyl-CoA | peroxisome | 2.3.1.16 | ACAA1 and MYO5B | 9920399, 9568246, 7923814
MAR03355 | (2E)-dodecenoyl-CoA ⇌ (3Z)-dodecenoyl-CoA | peroxisome | 5.3.3.8 | HADHA and EHHADH and ECI1 and ECI2 | 8486162
MAR03364 | O2 + palmitoleoyl-CoA → H2O2 + trans,cis-hexadeca-2,9-dienoyl-CoA | peroxisome | 1.3.3.6 | ACOX3 or ACOX1 | 1047780, 8973539, 11135616
MAR03365 | H2O + trans,cis-hexadeca-2,9-dienoyl-CoA → (S)-3-hydroxypalmitoleoyl-CoA | peroxisome | 4.2.1.17 | HADHA and EHHADH and ECI1 and ECI2 | 9920399, 10407780, 9568246, 7923814
MAR03367 | (S)-3-hydroxypalmitoleoyl-CoA + NAD+ → 3-oxopalmitoleoyl-CoA + H+ + NADH | peroxisome | 1.1.1.35, 1.1.1.211 | ACAA1 and EHHADH and HSD17B4 | 7923814, 8319713, 11427448, 9920399
MAR03368 | 3-oxopalmitoleoyl-CoA + CoA → (7Z)-tetradecenoyl-CoA + acetyl-CoA | peroxisome | 2.3.1.16 | ACAA1 and MYO5B | 7923814, 9920399, 9568246
MAR03369 | (7Z)-tetradecenoyl-CoA + O2 → H2O2 + trans,cis-myristo-2,7-dienoyl-CoA | peroxisome | 1.3.3.6 | ACOX3 or ACOX1 | 1047780, 8973539, 11135616
MAR03370 | H2O + trans,cis-myristo-2,7-dienoyl-CoA → cis-(3S)-hydroxytetradec-7-enoyl-CoA | peroxisome | 4.2.1.17 | HADHA and EHHADH and ECI1 and ECI2 | 9568246, 7923814, 9920399, 10407780
MAR03372 | cis-(3S)-hydroxytetradec-7-enoyl-CoA + NAD+ → 3-oxomyrist-7-enoyl-CoA + H+ + NADH | peroxisome | 1.1.1.35, 1.1.1.211 | ACAA1 and EHHADH and HSD17B4 | 8319713, 11427448, 9920399, 7923814
MAR03373 | 3-oxomyrist-7-enoyl-CoA + CoA → (5Z)-dodecenoyl-CoA + acetyl-CoA | peroxisome | 2.3.1.16 | ACAA1 and MYO5B | 9920399, 9568246, 7923814
MAR03375 | (2E)-dodecenoyl-CoA ⇌ (5Z)-dodecenoyl-CoA | peroxisome | 5.3.3.8 | HADHA and EHHADH and ECI1 and ECI2 | -

Subsystem: Beta oxidation of unsaturated fatty acids (n-9) (peroxisomal)